AGORA2 Staphylococcus epidermidis AU12 03: Phenylalanine metabolism
Organism: Staphylococcus epidermidis AU12 03
13 reactions and 15 genes.

reaction | equation | compartment | EC | gene rule | PMID
DDPA: 3-deoxy-D-arabino-heptulosonate 7-phosphate synthetase | D-Erythrose 4-phosphate + H2O + Phosphoenolpyruvate → 2-Dehydro-3-deoxy-D-arabino-heptonate 7-phosphate + phosphate | cytosol | 4.1.2.15 | unknown genes and B440_RS10575 | -
DHQS: 3-dehydroquinate synthase | 2-Dehydro-3-deoxy-D-arabino-heptonate 7-phosphate → 3-Dehydroquinate + phosphate | cytosol | 4.2.3.4 | B440_RS09380 or aroB | -
DHQTi: 3-dehydroquinate dehydratase, irreversible | 3-Dehydroquinate → 3-Dehydroshikimate + H2O | cytosol | 4.2.1.10 | B440_RS06725 | -
SHK3Dr: shikimate dehydrogenase | 3-Dehydroshikimate + H+ + NADPH ⇌ NADP+ + Shikimate | cytosol | 1.1.1.25 | B440_RS09985 or aroE | -
SHKK: shikimate kinase | ATP + Shikimate → ADP + H+ + Shikimate 5-phosphate | cytosol | 2.7.1.71 | 1220510.3.267_1.peg | -
PSCVT: 3-phosphoshikimate 1-carboxyvinyltransferase | Phosphoenolpyruvate + Shikimate 5-phosphate ⇌ 5-O-(1-Carboxyvinyl)-3-phosphoshikimate + phosphate | cytosol | 2.5.1.19 | 1220510.3.334_6.peg | -
CHORS: chorismate synthase | 5-O-(1-Carboxyvinyl)-3-phosphoshikimate → chorismate + phosphate | cytosol | 4.2.3.5 | 1220510.3.332.peg | -
CHORM: chorismate mutase | chorismate → Prephenate | cytosol | 5.4.99.5 | 1220510.3.86_10.peg | -
LARGNAT: L-arogenate:2-oxoglutarate aminotransferase | L-Arogenate + Oxaloacetate ⇌ L-aspartate + Prephenate | cytosol | 2.6.1.57 | 1220510.3.1984_21.peg or 1220510.3.974_17_20.peg or 1220510.3.974_17_20.peg | -
PPNDH: prephenate dehydratase | H+ + Prephenate → CO2 + H2O + keto-phenylpyruvate | cytosol | 4.2.1.51 | 1220510.3.2003_13.peg | -
PHEAT: D-Phenylalanine:2-oxoglutarate aminotransferase | 2-Oxoglutarate + D-Phenylalanine ⇌ D-Glutamate + keto-phenylpyruvate | cytosol | - | dat | -
PHETA1: Phenylalanine Transaminase | 2-Oxoglutarate + L-phenylalanine ⇌ L-glutamate + keto-phenylpyruvate | cytosol | 2.6.1.1, 2.6.1.42, 2.6.1.5, 2.6.1.57, 2.6.1.58, 2.6.1.9 | 1220510.3.1984_21.peg or 1220510.3.974_17_20.peg or 1220510.3.974_17_20.peg | -
OP4ENH: 2-oxopent-4-enoate hydratase | H2O + 2-Oxopent-4-enoate → 4-Hydroxy-2-oxopentanoate | cytosol | 4.2.1.80 | WP_002455900.1 | -

Genes: 1220510.3.86_10.peg, 1220510.3.332.peg, B440_RS10575, B440_RS09380, aroB, B440_RS06725, 1220510.3.1984_21.peg, 1220510.3.974_17_20.peg, WP_002455900.1, dat, 1220510.3.2003_13.peg, 1220510.3.334_6.peg, B440_RS09985, aroE, 1220510.3.267_1.peg